Tryptophan metabolism in Limosilactobacillus panis DSM 6035
Subsystem of Lactobacillus panis DSM 6035 (Tjmoutinho/Lactobacillus), a genome-scale metabolic model of Limosilactobacillus panis DSM 6035. It holds 3 reactions and 3 genes.
The model file names no subsystems; reactions are grouped by the subsystem or pathway that their identifiers have in BiGG, VMH, KEGG or MetaCyc, so a group may be only a fragment of its pathway.

1. rxn03366 (rxn03366_c), EC 1.2.1.-
   H2O + NADP + 5-(2'-Formylethyl)-4,6-dihydroxypicolinate <=> NADPH + 2 H+ + 5-(2'-Carboxyethyl)-4,6-dihydroxypicolinate  (cytosol)
   Genes: 1423782_._4_._peg_._448

2. rxn03365 (rxn03365_c), EC 1.2.1.-
   H2O + NAD + 5-(2'-Formylethyl)-4,6-dihydroxypicolinate <=> NADH + 2 H+ + 5-(2'-Carboxyethyl)-4,6-dihydroxypicolinate  (cytosol)
   Genes: 1423782_._4_._peg_._448

3. Indole-3-acetamide amidohydrolase (rxn02222_c), EC 3.5.1.4
   H2O + Indole-3-acetamide => NH3 + Indoleacetate  (cytosol)
   Genes: 1423782_._4_._peg_._1393 or 1423782_._4_._peg_._956